8-amino-7-oxononanoate biosynthesis I in an organism or community that the file does not name
Subsystem of CFT073 (PaulineGHG/aucomana), a genome-scale metabolic model of an organism or community that the file does not name. It holds 9 reactions and 9 genes.

1. BioC
   S-adenosyl-L-methionine + a malonyl-[acp] -> a malonyl-[acp] methyl ester + S-adenosyl-L-homocysteine  (cytosol)
   Genes: c0857

2. 3-oxo-glutaryl-[acp] methyl ester synthase
   a malonyl-[acp] methyl ester + a malonyl-[acp] + H+ -> CO2 + a 3-oxoglutaryl-[acp] methyl ester + a soluble [acyl-carrier protein]  (cytosol)
   Genes: (c1365) or (c1360) or (c2869)

3. RXN-11477
   a (3R)-3-hydroxyglutaryl-[acp] methyl ester -> a (2E)-enoylglutaryl-[acp] methyl ester + H2O  (cytosol)
   Genes: c1090

4. RXN-11478
   a (2E)-enoylglutaryl-[acp] methyl ester + NADH + H+ -> NAD+ + a glutaryl-[acp] methyl ester  (cytosol)
   Genes: c1759

5. RXN-11479
   a glutaryl-[acp] methyl ester + a malonyl-[acp] + H+ -> a 3-oxopimeloyl-[acp] methyl ester + CO2 + a soluble [acyl-carrier protein]  (cytosol)
   Genes: (c1365) or (c1360) or (c2869)

6. RXN-11481
   a (3R)-3-hydroxypimeloyl-[acp] methyl ester -> a (2E)-enoylpimeloyl-[acp] methyl ester + H2O  (cytosol)
   Genes: c1090

7. RXN-11482
   a (2E)-enoylpimeloyl-[acp] methyl ester + NADH + H+ -> a pimeloyl-[acp] methyl ester + NAD+  (cytosol)
   Genes: c1759

8. BioH protein
   a pimeloyl-[acp] methyl ester + H2O -> a pimeloyl-[acp] + methanol + H+  (cytosol)
   Genes: c4189

9. 8-amino-7-oxononanoate synthase
   a pimeloyl-[acp] + L-alanine + H+ -> (8S)-8-amino-7-oxononanoate + CO2 + a soluble [acyl-carrier protein]  (cytosol)
   Genes: (c3715) or (c0856)

Genes: c1365, c1360, c2869, c0857, c1090, c1759, c4189, c3715, c0856